KBase model GCF_000959245.1: Glyoxylate and dicarboxylate metabolism
Organism: Burkholderia ubonensis MSMB22
19 reactions and 37 genes.
The model file names no subsystems; reactions are grouped by the subsystem or pathway that their identifiers have in BiGG, VMH, KEGG or MetaCyc, so a group may be only a fragment of its pathway.

- NAD + Glycerate ⇌ NADH + H+ + Tartronate semialdehyde in the cytosol. (R)-Glycerate:NAD+ oxidoreductase (EC 1.1.1.60), encoded by BW23_RS30475 and BW23_RS01565. KEGG R01745.
- Hydroxypyruvate ⇌ Tartronate semialdehyde in the cytosol. hydroxypyruvate aldose-ketose-isomerase (EC 5.3.1.22), encoded by BW23_RS30480 and BW23_RS01585. KEGG R01394.
- NADP + Glycerate ⇌ NADPH + H+ + Tartronate semialdehyde in the cytosol. (R)-Glycerate:NADP+ oxidoreductase (EC 1.1.1.60), encoded by BW23_RS30475 and BW23_RS01565. KEGG R01747.
- Isocitrate ⇌ Succinate + Glyoxalate in the cytosol. isocitrate glyoxylate-lyase (succinate-forming) (EC 4.1.3.1), encoded by BW23_RS09925 and BW23_RS29665. KEGG R00479.
- NADP + Glycolate ⇌ NADPH + Glyoxalate + H+ in the cytosol. Glycolate:NADP+ oxidoreductase (EC 1.1.1.26, 1.1.1.79), encoded by BW23_RS18090. KEGG R00465.
- NAD + Glycolate ⇌ NADH + Glyoxalate + H+ in the cytosol. Glycolate:NAD+ oxidoreductase (EC 1.1.1.26, 1.1.1.29, 1.1.99.14), encoded by BW23_RS18090. KEGG R00717.
- H2O + NAD + Glyoxalate ⇌ NADH + 2 H+ + Oxalate in the cytosol. aldehyde dehydrogenase (glyoxylate, NAD), encoded by BW23_RS09775 and BW23_RS10830 and BW23_RS22825 and BW23_RS27265 and BW23_RS24000 and BW23_RS13170.
- 2 Glyoxalate + H+ → CO2 + Tartronate semialdehyde in the cytosol. glyoxylate carboxy-lyase (dimerizing; tartronate-semialdehyde-forming) (EC 4.1.1.47), encoded by BW23_RS30485. KEGG R00013.
- 4-Hydroxy-2-oxoglutarate ⇌ Pyruvate + Glyoxalate in the cytosol. 4-hydroxy-2-oxoglutarate glyoxylate-lyase (pyruvate-forming) (EC 4.1.3.16, 4.1.3.42), encoded by BW23_RS20310. KEGG R00470.
- NADP + (R)-3-Hydroxybutanoyl-CoA ⇌ NADPH + H+ + Acetoacetyl-CoA in the cytosol. (R)-3-Hydroxybutanoyl-CoA:NADP+ oxidoreductase (EC 1.1.1.36), encoded by BW23_RS30895 and BW23_RS13695 and BW23_RS25550. KEGG R01977.
- 2 H2O2 → 2 H2O + O2 in the cytosol. hydrogen-peroxide:hydrogen-peroxide oxidoreductase (EC 1.11.1.21, 1.11.1.6), encoded by BW23_RS20005 and BW23_RS23445 and BW23_RS17420. KEGG R00009.
- NAD + Tartrate ⇌ NADH + H+ + Oxaloglycolate in the cytosol. tartrate dehydrogenase (EC 1.1.1.93), encoded by BW23_RS03655. KEGG R06180.
- NAD + meso-Tartrate ⇌ NADH + H+ + Oxaloglycolate in the cytosol. meso-Tartaric acid:NAD+ oxidoreductase (EC 1.1.1.93), encoded by BW23_RS03655. KEGG R02545.
- H2O + 10-Formyltetrahydrofolate → Formate + H+ + Tetrahydrofolate in the cytosol. 10-Formyltetrahydrofolate amidohydrolase (EC 3.5.1.10), encoded by BW23_RS25465 and BW23_RS00885. KEGG R00944.
- NAD + Formate → NADH + CO2 in the cytosol. Formate:NAD+ oxidoreductase (EC 1.17.1.9, 1.2.1.2), encoded by (BW23_RS10380 and BW23_RS31310) or (BW23_RS07155 and BW23_RS07160) or BW23_RS07170 or BW23_RS07165 or BW23_RS20930 or (BW23_RS31290 and BW23_RS25855). KEGG R00519.
- 2 L-Glutamate + 2 Oxidizedferredoxin ⇌ 2-Oxoglutarate + L-Glutamine + 2 H+ + 2 Reducedferredoxin in the cytosol. L-Glutamate:ferredoxin oxidoreductase (transaminating) (EC 1.4.7.1), encoded by BW23_RS20140. KEGG R00021.
- H2O + 2-Phosphoglycolate → Phosphate + Glycolate in the cytosol. 2-Phosphoglycolate phosphohydrolase (EC 3.1.3.18), encoded by BW23_RS21010 and BW23_RS00110. KEGG R01334.
- O2 + Glycolate → H2O2 + Glyoxalate in the cytosol. Glycolate:oxygen 2-oxidoreductase (EC 1.1.3.15), encoded by BW23_RS19970. KEGG R00475.
- H2O + NAD + Glycolaldehyde → NADH + 2 H+ + Glycolate in the cytosol. glycolaldehyde:NAD+ oxidoreductase (EC 1.2.1.21), no gene assigned. KEGG R01333.

Genes: BW23_RS30475, BW23_RS01565, BW23_RS09925, BW23_RS29665, BW23_RS18090, BW23_RS30480, BW23_RS01585, BW23_RS30895, BW23_RS13695, BW23_RS25550, BW23_RS09775, BW23_RS10830, BW23_RS22825, BW23_RS27265, BW23_RS24000, BW23_RS13170, BW23_RS20005, BW23_RS23445, BW23_RS17420, BW23_RS30485, BW23_RS03655, BW23_RS19970, BW23_RS20310, BW23_RS25465, BW23_RS00885, BW23_RS20140, BW23_RS10380, BW23_RS31310, BW23_RS07155, BW23_RS07160, BW23_RS07170, BW23_RS07165, BW23_RS20930, BW23_RS31290, BW23_RS25855, BW23_RS21010, BW23_RS00110